AGORA2 Pseudomonas aeruginosa C3719, a genome-scale metabolic model of Pseudomonas aeruginosa C3719: subsystems with one or two reactions
Reactions are grouped by the subsystem they have in other AGORA2 strains.

Biosynthesis of 12-, 14- and 16-membered macrolides
- 10-Deoxymethymycin + proton + Nicotinamide adenine dinucleotide phosphate - reduced + O2 -> Water + Methymycin + Nicotinamide adenine dinucleotide phosphate in the cytoplasm. 10-deoxymethymycin,reduced ferredoxin:oxygen oxidoreductase (methymycin-forming), encoded by WP_003121662.1.
- 10-Deoxymethymycin + proton + Nicotinamide adenine dinucleotide phosphate - reduced + O2 -> Water + Nicotinamide adenine dinucleotide phosphate + Neomethymycin in the cytoplasm. 10-deoxymethymycin,reduced ferredoxin:oxygen oxidoreductase (neomethymycin-forming), encoded by WP_003121662.1.

Ascorbate and aldarate metabolism
- 2-Dehydro-3-deoxy-L-pentonate -> 2,5-Dioxopentanoate + Water in the cytoplasm. 2-Dehydro-3-deoxy-L-arabinonate hydro-lyase (EC 4.2.1.43), encoded by PACG_RS28995 or WP_003096890.1 or PACG_RS29000.
- D-Galactarate -> 5-Dehydro-4-deoxy-D-glucarate + Water in the cytoplasm. galactarate dehydratase (EC 4.2.1.42), encoded by WP_003096179.1 or PACG_RS30410.

Zeatin biosynthesis
- ATP + Dimethylallyl diphosphate + proton <-> Isopentenyladenosine-5-triphosphate + Diphosphate in the cytoplasm. 2-Isopentenyl-diphosphate:ATP delta2-isopentenyltransferase, encoded by PACG_RS32400 or WP_003095197.1.
- ADP + Dimethylallyl diphosphate + proton <-> Isopnetenyladenosine-5-diphosphate + Diphosphate in the cytoplasm. 2-Isopentenyl-diphosphate:ADP delta2-isopentenyltransferase, encoded by WP_003095197.1 or PACG_RS32400.

Fluorobenzoate degradation
- 3-Fluorocatechol + O2 <-> 2-Fluoro-cis,cis-muconate + 2 proton in the cytoplasm. 3-fluorocatechol:oxygen 1,2-oxidoreductase, encoded by PACG_RS16665 or WP_003122649.1.
- 4-Fluorocatechol + O2 <-> 3-Fluoro-cis,cis-muconate + 2 proton in the cytoplasm. 4-fluorocatechol:oxygen 1,2-oxidoreductase, encoded by PACG_RS16665 or WP_003122649.1.

Toluene degradation
- (Hydroxymethylphenyl)succinyl-CoA + Nicotinamide adenine dinucleotide <-> Benzoylsuccinyl-CoA + proton + Nicotinamide adenine dinucleotide - reduced in the cytoplasm. (3S)-3-Hydroxyacyl-CoA:NAD+ oxidoreductase, encoded by PACG_RS19195 or WP_003100703.1 or PACG_RS12660 or PACG_RS29330 or PACG_RS16890 or WP_004345420.1 or WP_003161199.1 or WP_003120637.1 or PACG_RS30280 or PACG_RS13195 or WP_003120429.1.
- 4-Methylmuconolactone <-> 3-Methylmuconolactone in the cytoplasm. 4-Carboxymethyl-4-methylbut-2-en-1,4-olide methylmutase, encoded by WP_003106314.1.

Carbon fixation pathways in prokaryotes
- 3-hydroxypropanoyl-CoA(4-) <-> Water + acryloyl-CoA(4-) in the cytoplasm. 3-Hydroxypropionyl-CoA hydro-lyase, encoded by WP_004345242.1 or WP_003116159.1 or WP_003114169.1 or PACG_RS18370 or WP_003086299.1 or WP_003087759.1 or WP_003085498.1 or PACG_RS21195 or PACG_RS17960 or WP_003101155.1 or WP_031285680.1 or PACG_RS34900 or PACG_RS19195 or WP_003087516.1 or PACG_RS31300 or PACG_RS30280 or WP_003114421.1 or WP_003087972.1 or WP_003104155.1 or PACG_RS20050 or WP_003091478.1.
- 3-hydroxypropanoyl-CoA(4-) + ADP + hydrogenphosphate <-> 3-hydroxypropionate + ATP + Coenzyme A in the cytoplasm. 3-Hydroxypropionyl-CoA Synthatase, encoded by PACG_RS35450.

Plant polysaccharide degradation
- Apigenin 7-O-beta-D-glucoside + UDP-apiose <-> Apigenin 7-O-[beta-D-apiosyl-(1->2)-beta-D-glucoside] + proton + UDP in the cytoplasm. UDP-apiose:apigenin 7-O-beta-D-glucoside 2-O-beta-D-apiofuranosyltransferase, encoded by PACG_RS23035.

Phosphonate and phosphinate metabolism
- (2-Aminoethyl)phosphonate + Pyruvate -> L-alanine + Phosphonoacetaldehyde in the cytoplasm. 2 aminoethylphosphonate pyruvate transaminase (EC 2.6.1.37), encoded by PACG_RS11140.

C5-branched dibasic acid metabolism
- (3S)-Citryl-CoA <-> Acetyl-CoA + proton + Oxaloacetate in the cytoplasm. (3S)-citryl-CoA oxaloacetate-lyase (acetyl-CoA-forming), encoded by WP_004344662.1.

Caffeine metabolism
- Caffeoyl-CoA + Quinate <-> Chlorogenate + Coenzyme A + proton in the cytoplasm. Caffeoyl-CoA:quinate O-(hydroxycinnamoyl)transferase, encoded by PACG_RS36325.

Polyketide sugar unit biosynthesis
- CDP-4-dehydro-3-6-dideoxy-D-glucose + Water + Nicotinamide adenine dinucleotide <-> CDP-4-dehydro-6-deoxy-D-glucose + proton + Nicotinamide adenine dinucleotide - reduced in the cytoplasm. CDP-4-dehydro-3,6-dideoxy-D-glucose:NAD+ 3-oxydoreductase, encoded by WP_003083347.1.
- CDP-4-dehydro-3-6-dideoxy-D-glucose + Water + Nicotinamide adenine dinucleotide phosphate <-> CDP-4-dehydro-6-deoxy-D-glucose + proton + Nicotinamide adenine dinucleotide phosphate - reduced in the cytoplasm. CDP-4-dehydro-3,6-dideoxy-D-glucose:NADP+ 3-oxydoreductase, encoded by WP_003083347.1.

Chondroitin sulfate degradation
- 4-Deoxy-beta-D-gluc-4-enuronosyl-(1,3)-N-acetyl-D-galactosamine 6-sulfate + Water <-> 4-Deoxy-beta-D-gluc-4-enuronosyl-(1,3)-N-acetyl-D-galactosamine + proton + sulfate in the cytoplasm. 4-Deoxy-beta-D-gluc-4-enuronosyl-(1,3)-N-acetyl-D-galactosamine-6-sulfate 6-sulfohydrolase, encoded by WP_003121976.1.

Diterpenoid biosynthesis
- 2-Oxoglutarate + Gibberellin A9 + O2 <-> Carbon dioxide + Gibberellin A4 + Succinate in the cytoplasm. (Gibberellin-9),2-oxoglutarate:oxygen oxidoreductase (3beta-hydroxylating), encoded by WP_003114311.1.
- 2-Oxoglutarate + Gibberellin 20 + O2 -> Carbon dioxide + Gibberellin 1 + Succinate in the cytoplasm. (Gibberellin-20),2-oxoglutarate:oxygen oxidoreductase (3beta-hydroxylating), encoded by WP_003114311.1.

Vitamin C metabolism
- D-glucurono-6,3-lactone + 2 Water + Nicotinamide adenine dinucleotide -> D-glucarate(2-) + 3 proton + Nicotinamide adenine dinucleotide - reduced in the cytoplasm. D-Glucuronolactone:NAD+ Oxidoreductase (EC 1.2.1.3), encoded by PACG_RS15310.

tRNA Charging
- L-Glutamyl-tRNA(Glu) + proton + Nicotinamide adenine dinucleotide phosphate - reduced -> L-Glutamate 1-semialdehyde + Nicotinamide adenine dinucleotide phosphate + tRNA (Glu) in the cytoplasm. glutamyl-tRNA reductase (EC 1.2.1.70), encoded by PACG_RS32825 or WP_003095001.1.
- ATP + L-glutamate + tRNA (Glu) -> AMP + L-Glutamyl-tRNA(Glu) + Diphosphate in the cytoplasm. Glutamyl-tRNA synthetase (EC 6.1.1.17), encoded by PACG_RS19785.

Geraniol degradation
- Water + Nicotinamide adenine dinucleotide + trans-Citral <-> Geranic acid + 2 proton + Nicotinamide adenine dinucleotide - reduced in the cytoplasm. geranial:NAD+ oxidoreductase, encoded by PACG_RS19705 or WP_003111187.1 or PACG_RS20600.
- 3-Hydroxy-5-methylhex-4-enoyl-CoA + Nicotinamide adenine dinucleotide <-> 5-Methyl-3-oxo-4-hexenoyl-CoA + proton + Nicotinamide adenine dinucleotide - reduced in the cytoplasm. 3-hydroxy-5-methylhex-4-enoyl-CoA:NAD+ oxidoreductase, encoded by WP_003120637.1 or PACG_RS16890 or PACG_RS29330 or PACG_RS12660 or PACG_RS19195 or WP_003100703.1 or WP_003161199.1 or WP_004345420.1 or PACG_RS30280 or WP_003120429.1 or PACG_RS13195.

Arachidonic acid metabolism
- 5(S)-HPETE(1-) + 2 Reduced glutathione -> 5(S)-HETE + Oxidized glutathione + Water in the cytoplasm. Glutathione Peroxidase (EC 1.11.1.9), encoded by WP_003082631.1 or WP_003090910.1 or PACG_RS11025 or WP_003109429.1.

Biosynthesis of siderophore group nonribosomal peptides
- Water + Isochorismate -> 2,3-Dihydro-2,3-dihydroxybenzoate + Pyruvate in the cytoplasm. isochorismatase (EC 3.3.2.1), encoded by PACG_RS12905 or PACG_RS23150 or PACG_RS19455.

Taurine and hypotaurine metabolism
- L-cysteate(1-) + proton -> Carbon dioxide + Taurine in the cytoplasm. 3-Sulfoalanine Carboxy-Lyase (EC 4.1.1.15, 4.1.1.29), encoded by WP_003121112.1.

Histone phosphorylation
- Protein serine <-> [Protein]-D-serine in the cytoplasm. [Protein]-L-serine epimerase, encoded by WP_003117431.1 or PACG_RS32845.
- ATP + Protein histidine -> ADP + proton + Protein N-pros-phosphohistidine in the cytoplasm. ATP:protein-L-histidine N(pi)-phosphotransferase, encoded by PACG_RS35885 or WP_003085814.1.

Nicotine degradation
- Methylitaconate <-> 2,3-Dimethylmaleate in the cytoplasm. Methylitaconate delta2-delta3-isomerase, encoded by WP_004347913.1 or WP_003111521.1.

Limonene and pinene degradation
- cis-2-Methyl-5-isopropylhexa-2,5-dienal + Water + Nicotinamide adenine dinucleotide <-> cis-2-Methyl-5-isopropylhexa-2,5-dienoic acid + 2 proton + Nicotinamide adenine dinucleotide - reduced in the cytoplasm. cis-2-Methyl-5-isopropylhexa-2,5-dienal dehydrogenase, encoded by WP_003111187.1 or PACG_RS19705 or PACG_RS20600.
- Water + Nicotinamide adenine dinucleotide + trans-2-Methyl-5-isopropylhexa-2,5-dienal <-> 2 proton + Nicotinamide adenine dinucleotide - reduced + trans-2-Methyl-5-isopropylhexa-2,5-dienoic acid in the cytoplasm. trans-2-Methyl-5-isopropylhexa-2,5-dienal dehydrogenase, encoded by WP_003111187.1 or PACG_RS19705 or PACG_RS20600.

Primary amine metabolism
- Water + N-Methyl-2-oxoglutaramate <-> 2-Oxoglutarate + methylammonium in the cytoplasm. N-Methyl-2-oxoglutaramate methylamidohydrolase, encoded by WP_004348070.1 or WP_004346843.1 or WP_003116523.1 or WP_004347694.1.
- p-Hydroxyphenylethanolamine <-> (4-hydroxyphenyl)acetaldehyde + Ammonium in the cytoplasm. Octopamine hydro-lyase (deaminating), encoded by WP_003113703.1.

Naphthalene degradation
- 2-Methylnaphthalene + Fumarate -> Naphthyl-2-methyl-succinic acid in the cytoplasm. Spore photoproduct lyase (EC 4.1.99.-), encoded by WP_003093313.1.

D-Arginine and D-ornithine metabolism
- Ornithine <-> D-ornithinium(1+) in the cytoplasm. Ornithine racemase, encoded by PACG_RS30280 or PACG_RS19195 or PACG_RS13195.

Cyanoamino acid metabolism
- (Z)-Phenylacetaldehyde oxime <-> Benzyl cyanide + Water in the cytoplasm. (Z)-phenylacetaldehyde-oxime hydro-lyase, encoded by WP_003114362.1 or PACG_RS31550 or PACG_RS29715 or WP_004347678.1 or WP_003096515.1.

Aminophosphonate metabolism
- Water + Phosphonoacetaldehyde -> Acetaldehyde + hydrogenphosphate in the cytoplasm. phosphonoacetaldehyde hydrolase (EC 3.11.1.1), encoded by WP_003082688.1 or PACG_RS11145.

CoA catabolism
- Water + pantetheine -> cysteaminium + (R)-Pantothenate in the cytoplasm. (R)-Pantetheine Amidohydrolase (EC 3.5.1.92), encoded by PACG_RS36215 or WP_003112605.1.

Oxidative phosphorylation
- Water + Diphosphate -> proton + 2 hydrogenphosphate in the cytoplasm. Inorganic Diphosphatase (EC 3.6.1.1), encoded by PACG_RS24020 or WP_003093248.1.

Bile acid synthesis
- choloyl-CoA(4-) + Water -> Cholate + Coenzyme A + proton in the cytoplasm. Palmitoyl Coenzyme A Hydrolase, encoded by PACG_RS35450.
- Nicotinamide adenine dinucleotide + 5beta-cholestane-3alpha,7alpha,26-triol <-> proton + Nicotinamide adenine dinucleotide - reduced + 3alpha,7alpha-dihydroxy-5beta-cholestan-26-al in the cytoplasm. Alcohol Dehydrogenase Bile Acid Biosynthesis, encoded by WP_003113628.1 or PACG_RS14450 or WP_003118209.1 or PACG_RS29135 or PACG_RS14815 or PACG_RS15545 or PACG_RS30290.

Lipoate metabolism
- ATP + Lipoate <-> lipoyl-AMP(1-) + Diphosphate in the cytoplasm. RE1944 (EC 2.3.1.65), encoded by PACG_RS35115.

Carbon fixation in photosynthetic organisms
- Water + Sedoheptulose 1,7-bisphosphate -> hydrogenphosphate + Sedoheptulose 7-phosphate in the cytoplasm. Sedoheptulose 1,7-bisphosphate 1-phosphohydrolase, encoded by PACG_RS28400.

Transport
- proton [periplasm] + Trimethylamine N-oxide [periplasm] <-> proton [cytoplasm] + Trimethylamine N-oxide [cytoplasm]. Trimethylamine N-oxide transport via proton symport, reversible, periplasmatic, no gene assigned.

Sphingolipid metabolism
- N-methylethanolaminium phosphate(1-) + S-Adenosyl-L-methionine <-> Phosphodimethylethanolamine + S-Adenosyl-L-homocysteine + 2 proton in the cytoplasm. S-Adenosyl-L-Methionine:Methylethanolamine Phosphate N-Methyltransferase (EC 2.1.1.103), encoded by WP_003113243.1.
- Phosphodimethylethanolamine + S-Adenosyl-L-methionine <-> S-Adenosyl-L-homocysteine + choline phosphate(1-) in the cytoplasm. S-Adenosyl-L-Methionine:Phosphodimethylethanolamine N-Methyltransferase (EC 2.1.1.103), encoded by WP_003113243.1.